Terpenoid backbone biosynthesis in Gardnerella greenwoodii 101
Subsystem of 904144.3 (emmamglass/bacterialvaginosis_interactions), a genome-scale metabolic model of Gardnerella greenwoodii 101. It holds 9 reactions and 6 genes.
The model file names no subsystems; reactions are grouped by the subsystem or pathway that their identifiers have in BiGG, VMH, KEGG or MetaCyc, so a group may be only a fragment of its pathway.
The model names genes by KEGG entries, such as gva:HMPREF0424_0313. These are probably homologs, not this organism's own genes.

1. Atp:(R)-5-Diphosphomevalonate Carboxy-Lyase (Adding Atp; Isopentenyl-Diphosphate-Forming), EC 4.1.1.33
   5-diphosphomevalonate + ATP -> Isopentenyldiphosphate + ADP + Phosphate + CO2  (cytosol)
   Genes: gva:HMPREF0424_0313

2. Isopentenylpyrophosphate Isomerase, EC 5.3.3.2
   Isopentenyldiphosphate <-> DMAPP  (cytosol)
   Genes: gva:HMPREF0424_0314

3. (2E,6E)-farnesyl diphosphate synthetase, EC 2.5.1.1
   Isopentenyldiphosphate + DMAPP -> PPi + H+ + Geranyldiphosphate  (cytosol)
   Genes: gva:HMPREF0424_0690

4. (2E,6E)-farnesyl diphosphate synthase, EC 2.5.1.10
   Geranyldiphosphate + Isopentenyldiphosphate -> Farnesyldiphosphate + PPi + H+  (cytosol)
   Genes: gva:HMPREF0424_0690

5. Trans,Trans-Farnesyl-Diphosphate:Isopentenyl-Diphosphate Farnesyltranstransferase, EC 2.5.1.29
   Isopentenyldiphosphate + Farnesyldiphosphate -> Geranylgeranyl diphosphate + PPi + H+  (cytosol)
   Genes: gva:HMPREF0424_0690

6. Di-Trans,Poly-Cis-Decaprenyl-Diphosphate:Isopentenyl-Diphosphate, EC 2.5.1.31
   trans,trans,cis-Geranylgeranyl diphosphate + 7 Isopentenyldiphosphate -> 7 PPi + 7 H+ + Bactoprenyl diphosphate  (cytosol)
   Genes: gva:HMPREF0424_0451

7. Hydroxymethylglutaryl-Coa Reductase, EC 1.1.1.88
   Mevalonic acid + 2 NAD + CoA <-> 2 NADH + 2 H+ + HMG-CoA  (cytosol)
   Genes: gva:HMPREF0424_0360

8. (E)-4-hydroxy-3-methylbut-2-en-1-yl diphosphate reductase, EC 1.17.1.2
   1-Hydroxy-2-methyl-2-butenyl 4-diphosphate + NADH + H+ -> H2O + NAD + DMAPP  (cytosol)
   Genes: mtho:MOTHE_c13140

9. (E)-4-hydroxy-3-methylbut-2-en-1-yl diphosphate reductase, EC 1.17.1.2
   NADPH + H+ + 1-Hydroxy-2-methyl-2-butenyl 4-diphosphate -> H2O + NADP + Isopentenyldiphosphate  (cytosol)
   Genes: mtho:MOTHE_c13140